EMBL GEMs Streptomyces paucisporeus CGMCC 4 2025: Exchange and demand reactions
Organism: Streptomyces paucisporeus CGMCC 4 2025
188 reactions.

Boundary reactions, extracellular space, both ways: (S)-Propane-1,2-diol; D-Glucose; H2O; 2',3'-Cyclic AMP; 2',3'-Cyclic CMP; 2',3'-Cyclic GMP; 2',3'-Cyclic UMP; 2-Dehydro-D-gluconate; H+; 2 Hydroxymethyl phenol; 2-Phosphoglycolate; L-Leucine; 3'-AMP; 3'-cmp; 3'-GMP; 3'-UMP; 4-Hydroxybenzaldehyde; Chloride; Dextrin; Starch; L-Arabinose; Alpha-L-Arabinan (3 subunits); L Arabinitol; Acetoacetate; Acetaldehyde; N-Acetyl-D-glucosamine; Acetate; Choline; Phosphate; Acetyl-cystine-bimane; Ammonium; Adenine; D-Alanyl-D-alanine; L-Cysteine; D-Alanine; L-Glutamine; L-Threonine; L-Arginine; Cys-Gly; Maltose; N-Acetyl-D-glucosamine(anhydrous)N-Acetylmuramic acid; D Arabinose; Fe3+; Arbutin; L-Lysine; Ornithine; Arsenite; Arsenate; Potassium; L-Proline; Cellobiose; Methanol; Bimane; R R 2 3 Butanediol; Butanesulfonate; Butanesulfonate; Butyrate (n-C4:0); Benzaldehyde; Benzoate; Calcium; Cellulose (n=4 repeating units); Choline sulfate; N,N'-diacetylchitobiose; Citrate; Magnesium; Mn2+; Co2+; Zinc; Formate; Oxalate; CO2; Cu2+; Cu+; O2; L-Glutamate; Cytidine; Decanoate (n-C10:0); Celluose (n=500 repeating units, beta-1,4 glc); Ethanolamine; Ethanesulfonate; Ethanesulfonate; Ethanol; H2; Fe2+; Enterochelin; Sn-Glycero-3-phosphoethanolamine; D-Galactose; D-Galactonate; Galactomannan(n=4 repeat units mannose, alpha-1,4 man); Galactomannan (n=600 repeat units mannose, alpha-1,4 man); Galactomannan(n=6 repeat units mannose, alpha-1,4 man); D-Glucosamine; Reduced glutathione; Glucomannan (n=4 repeat units, glc beta-1,4 man); Glucomannan (n=600 repeat units, glc beta-1,4 man); Glucomannan (n=6 repeat units, glc beta-1,4 man); D-Glucarate; D-Glucuronate; Beta-1,3/1,4-glucan (Barley, n=1500, Glc beta1->3,4 Glc); Beta-1,3/1,4-glucan (Barley, n=6, Glc beta1->3,4 Glc); Beta-1,3/1,4-glucan (Barley, n=4, Glc beta1->3,4 Glc); Glycerol 3-phosphate; D-Glyceraldehyde; Glycine betaine; Glycerol; Guanosine; Guanine; Hydrogen sulfide; 3-hydroxycinnamic acid; Protoheme; Hexanesulfonate; L-Histidine; 4-Hydroxyphenylacetate; 3-(3-hydroxy-phenyl)propionate; Hydroquinone; Hypoxanthine; Taurine; L-Isoleucine; Myo-Inositol; Isethionic acid; Isethionate; Alpha L Arabinan; Lactose; L-Cysteate; L-Lactate; Laminaribiose; Laminarin (n=30 repeat units, beta -1,3 glc); Maltoheptaose; Mannotetraose; Two linked disacharide pentapeptide murein units (uncrosslinked, middle of chain); Two disacharide linked murein units, pentapeptide crosslinked tetrapeptide (A2pm->D-ala) (middle of chain); Two disacharide linked murein units, pentapeptide corsslinked tripeptide (A2pm->A2pm) (middle of chain); Three linked disacharide pentapeptide murein units (uncrosslinked, middle of chain); Three disacharide linked murein units (pentapeptide crosslinked tetrapeptide (A2pm->D-ala) tetrapeptide corsslinked tetrapeptide (A2pm->D-ala)) (middle of chain); Two disacharide linked murein units, tetrapeptide corsslinked tetrapeptide (A2pm->D-ala) (middle of chain); Three disacharide linked murein units (tetrapeptide crosslinked tetrapeptide (A2pm->D-ala) & tetrapeptide corsslinked tetrapeptide (A2pm->D-ala)) (middle of chain); Two linked disacharide pentapeptide and tetrapeptide murein units (uncrosslinked, middle of chain); Two linked disacharide tetrapeptide murein units (uncrosslinked, middle of chain); Two linked disacharide tetrapeptide and tripeptide murein units (uncrosslinked, middle of chain); Two linked disacharide pentapeptide and tripeptide murein units (uncrosslinked, middle of chain); L-Methionine; Undecaprenyl-diphospho-N-acetylmuramoyl-(N-acetylglucosamine)-L-ala-D-glu-meso-2,6-diaminopimeloyl-D-ala-D-ala; Undecaprenyl diphosphate; Methanesulfonate; Nitrite; UMP; Nitrate; Nitric oxide; Uridine; Octanoate (n-C8:0).
Boundary reactions, extracellular space, both ways: Phenylacetic acid; Phthiocerol dimycocerosate A (Mtb); (R)-Pantothenate; Propionate (n-C3:0); L-Prolinylglycine; Putrescine; Pyruvate; Sulfate; Urate; L-Valine; Raffinose; Ribitol; Spermidine; Urea; D-Ribose; L-Rhamnose; Salmochelin-S4; Salicin; D-Sorbitol; Sulfur; Sulfoacetate; Sulfoacetate; D-tartrate; Thymine; Toluene; Trehalose; Uracil; Xylan (12 backbone units, 3 glcur side chain); Xylan (4 backbone units, 1 glcur side chain); Xylan (8 backbone units, 2 glcur side chain); Xylotriose; D-Xylose; Xylobiose.
Boundary reactions, cytosol, leaves the system: 4-Hydroxy-benzyl alcohol; 5'-deoxyribose; Aminoacetaldehyde; Lipoate (protein bound); Siroheme.